Steroid degradation in Desulfurispirillum indicum (strain ATCC BAA-1389 / S5)
Subsystem of Path2Models BMID000000141389, a genome-scale metabolic model of Desulfurispirillum indicum (strain ATCC BAA-1389 / S5). It holds 6 reactions and 1 gene.
The model assigns no subsystems; reactions are grouped by the KEGG pathway of their KEGG reaction, so a group may be only a fragment of its pathway. Arrows are two-way because the pipeline did not curate directions.

1. 4,5:9,10-diseco-3-hydroxy-5,9,17-trioxoandrosta-1(10),2-diene-4-oate hydrolase ( (2Z,4Z)-2-hydroxyhexa-2,4-dienoate-forming) (MNXR61251_i), EC 3.7.1.17
   H2O + 3-Hydroxy-5,9,17-trioxo-4,5:9,10-disecoandrosta-1(10),2-dien-4-oate <-> H(+) + 2-Hydroxy-cis-hex-2,4-dienoate + 9,17-dioxo-1,2,3,4,10,19-hexanorandrostan-5-oate  (intracellular)
   Genes: MetaCyc_GHGZ_693_MONOMER
   KEGG R09883

2. 3,4-Dihydroxy-9,10-secoandrosta-1,3,5(10)-triene-9,17-dione:oxygen 4,5-oxidoreductase (decyclizing) (MNXR56775_i), EC 1.13.11.25
   H(+) + 3-Hydroxy-5,9,17-trioxo-4,5:9,10-disecoandrosta-1(10),2-dien-4-oate <-> 3,4-dihydroxy-9,10-secoandrosta-1,3,5(10)-triene-9,17-dione + dioxygen  (intracellular)
   KEGG R04597

3. 3-hydroxy-9,10-secoandrosta-1,3,5(10)-triene-9,17-dione,FMNH2:oxygen oxidoreductase (MNXR61233_i), EC 1.14.14.12
   H(+) + H2O + 3,4-dihydroxy-9,10-secoandrosta-1,3,5(10)-triene-9,17-dione + flavin mononucleotide <-> FMNH2 + dioxygen + 3-hydroxy-9,10-secoandrosta-1,3,5(10)-triene-9,17-dione  (intracellular)
   KEGG R09819

4. R09885 (MNXR19078_i)
   3-hydroxy-9,10-secoandrosta-1,3,5(10)-triene-9,17-dione <-> 9alpha-hydroxyandrosta-1,4-diene-3,17-dione  (intracellular)
   KEGG R09885

5. androsta-1,4-diene-3,17-dione,NADH:oxygen oxidoreductase (9alpha-hydroxylating) (MNXR19062_i), EC 1.14.13.142
   H2O + 9alpha-hydroxyandrosta-1,4-diene-3,17-dione + NAD(+) <-> H(+) + NADH(2-) + androsta-1,4-diene-3,17-dione + dioxygen  (intracellular)
   KEGG R09860

6. androstenedione:acceptor Delta1-oxidoreductase (MNXR58216_i), EC 1.3.99.4
   androstenedione + an oxidized electron acceptor <-> AH2 + androsta-1,4-diene-3,17-dione  (intracellular)
   KEGG R09884